Pseudomonas_E_iridis_S37_bc32__testmultiplegenomes_RAST_fbamodel_SEED_model (TheMEMOLab/SalmonMicrobialGenomeAtlas_SMGA): Reactions with no subsystem (part 1 of 3)
Organism: an organism or community that the file does not name
347 reactions and 268 genes.

1. succinate dehyrdogenase
   FADH2 + Ubiquinone-8 → FAD + H+ + Ubiquinol-8  (cytosol_0)
   Genes: Pseudomonas_E_iridis_S37_bc32__testmultiplegenomes.RAST.CDS.3304 or Pseudomonas_E_iridis_S37_bc32__testmultiplegenomes.RAST.CDS.3303

2. Glycolate oxidase
   Glycolate + Ubiquinone-8 → Glyoxalate + Ubiquinol-8  (cytosol_0)
   Genes: (Pseudomonas_E_iridis_S37_bc32__testmultiplegenomes.RAST.CDS.2696 or Pseudomonas_E_iridis_S37_bc32__testmultiplegenomes.RAST.CDS.2695) and Pseudomonas_E_iridis_S37_bc32__testmultiplegenomes.RAST.CDS.2697 and Pseudomonas_E_iridis_S37_bc32__testmultiplegenomes.RAST.CDS.2694

3. aldehyde dehydrogenase (glyoxylate, NAD)
   H2O + NAD + Glyoxalate ⇌ NADH + 2 H+ + Oxalate  (cytosol_0)
   Genes: Pseudomonas_E_iridis_S37_bc32__testmultiplegenomes.RAST.CDS.5739 or Pseudomonas_E_iridis_S37_bc32__testmultiplegenomes.RAST.CDS.1673 or Pseudomonas_E_iridis_S37_bc32__testmultiplegenomes.RAST.CDS.2903 or Pseudomonas_E_iridis_S37_bc32__testmultiplegenomes.RAST.CDS.5376 or Pseudomonas_E_iridis_S37_bc32__testmultiplegenomes.RAST.CDS.5149

4. RXN-13329
   NH3 + Glyoxalate → H2O + Iminoglycine  (cytosol_0)
   Genes: unknown gene

5. D glucose 6 phosphate aldose ketose isomerase, EC 5.3.1.9
   D-glucose-6-phosphate ⇌ D-fructose-6-phosphate  (cytosol_0)
   Genes: Pseudomonas_E_iridis_S37_bc32__testmultiplegenomes.RAST.CDS.111

6. D mannose 6 phosphate aldose ketose isomerase, EC 5.3.1.8
   D-mannose-6-phosphate ⇌ D-fructose-6-phosphate  (cytosol_0)
   Genes: Pseudomonas_E_iridis_S37_bc32__testmultiplegenomes.RAST.CDS.3967 or Pseudomonas_E_iridis_S37_bc32__testmultiplegenomes.RAST.CDS.4354 or Pseudomonas_E_iridis_S37_bc32__testmultiplegenomes.RAST.CDS.4999

7. 3-Hydroxy-2-methylpropanoate:NAD+ oxidoreductase, EC 1.1.1.31
   NAD + 3-Hydroxyisobutyrate ⇌ NADH + H+ + 3-Oxo-2-methylpropanoate  (cytosol_0)
   Genes: (Pseudomonas_E_iridis_S37_bc32__testmultiplegenomes.RAST.CDS.1085 or Pseudomonas_E_iridis_S37_bc32__testmultiplegenomes.RAST.CDS.3164 or Pseudomonas_E_iridis_S37_bc32__testmultiplegenomes.RAST.CDS.4669) or Pseudomonas_E_iridis_S37_bc32__testmultiplegenomes.RAST.CDS.4214

8. 2-Methyl-3-oxopropanoate:NAD+ oxidoreductase (CoA-propanoylating), EC 1.2.1.27
   NAD + CoA + 3-Oxo-2-methylpropanoate ⇌ NADH + CO2 + Propionyl-CoA  (cytosol_0)
   Genes: Pseudomonas_E_iridis_S37_bc32__testmultiplegenomes.RAST.CDS.4215

9. Dihydrolipoamide:NAD+ oxidoreductase, EC 1.8.1.4
   NAD + Dihydrolipoamide ⇌ NADH + H+ + Lipoamide  (cytosol_0)
   Genes: Pseudomonas_E_iridis_S37_bc32__testmultiplegenomes.RAST.CDS.3298 or Pseudomonas_E_iridis_S37_bc32__testmultiplegenomes.RAST.CDS.5011 or Pseudomonas_E_iridis_S37_bc32__testmultiplegenomes.RAST.CDS.2614

10. protein dithiol NADP plus oxidoreductase, EC 1.8.1.8
   NADP + Protein dithiol ⇌ NADPH + H+ + Protein disulfide  (cytosol_0)
   Genes: Pseudomonas_E_iridis_S37_bc32__testmultiplegenomes.RAST.CDS.1041 or Pseudomonas_E_iridis_S37_bc32__testmultiplegenomes.RAST.CDS.6343

11. Ferredoxin:NADP+ oxidoreductase, EC 1.18.1.2
   NADP + H+ + Reducedferredoxin → NADPH + Oxidizedferredoxin  (cytosol_0)
   Genes: Pseudomonas_E_iridis_S37_bc32__testmultiplegenomes.RAST.CDS.30 or Pseudomonas_E_iridis_S37_bc32__testmultiplegenomes.RAST.CDS.3720

12. hydrogen ferredoxin oxidoreductase, EC 1.12.7.2, 1.12.99.-
   2 H+ + 2 Reducedferredoxin ⇌ 2 Oxidizedferredoxin + H2  (cytosol_0)
   Genes: Pseudomonas_E_iridis_S37_bc32__testmultiplegenomes.RAST.CDS.5065 or Pseudomonas_E_iridis_S37_bc32__testmultiplegenomes.RAST.CDS.1811 or Pseudomonas_E_iridis_S37_bc32__testmultiplegenomes.RAST.CDS.4158 or Pseudomonas_E_iridis_S37_bc32__testmultiplegenomes.RAST.CDS.4159

13. FACOAL160(ISO), EC 6.2.1.3
   ATP + CoA + fa6 → PPi + AMP + fa6coa  (cytosol_0)
   Genes: Pseudomonas_E_iridis_S37_bc32__testmultiplegenomes.RAST.CDS.606 or Pseudomonas_E_iridis_S37_bc32__testmultiplegenomes.RAST.CDS.1554 or Pseudomonas_E_iridis_S37_bc32__testmultiplegenomes.RAST.CDS.764 or Pseudomonas_E_iridis_S37_bc32__testmultiplegenomes.RAST.CDS.607 or Pseudomonas_E_iridis_S37_bc32__testmultiplegenomes.RAST.CDS.2048

14. isohexadecanoyl-glycerol-3-phosphate O-acyltransferase, EC 2.3.1.15
   Glycerol-3-phosphate + fa6coa → CoA + 1-isohexadecanoyl-sn-glycerol 3-phosphate  (cytosol_0)
   Genes: Pseudomonas_E_iridis_S37_bc32__testmultiplegenomes.RAST.CDS.3824

15. Acyl carrier protein acetyltransferase
   CoA + Myristoyl-ACP ⇌ Myristoyl-CoA + ACP  (cytosol_0)
   Genes: Pseudomonas_E_iridis_S37_bc32__testmultiplegenomes.RAST.CDS.5428 or Pseudomonas_E_iridis_S37_bc32__testmultiplegenomes.RAST.CDS.818

16. myristoyl CoA hydrolase, EC 3.1.2.2
   H2O + Myristoyl-CoA → CoA + H+ + Myristic acid  (cytosol_0)
   Genes: Pseudomonas_E_iridis_S37_bc32__testmultiplegenomes.RAST.CDS.9

17. Lysophospholipase L2 (2-acylglycerophosphoethanolamine, n-C14:0), EC 3.1.1.5
   H2O + 2-Acyl-sn-glycero-3-phosphoethanolamine tetradecanoyl ⇌ H+ + Glycerophosphoethanolamine + Myristic acid  (cytosol_0)
   Genes: Pseudomonas_E_iridis_S37_bc32__testmultiplegenomes.RAST.CDS.5326 or Pseudomonas_E_iridis_S37_bc32__testmultiplegenomes.RAST.CDS.605

18. Lysophospholipase L1 (2-acylglycerophosphoethanolamine, n-C16:1) (periplasm), EC 3.1.1.5
   H2O + 1-Acyl-sn-glycero-3-phosphoethanolamine hexadec-9-enoyl ⇌ H+ + Glycerophosphoethanolamine + hexadecenoate  (cytosol_0)
   Genes: Pseudomonas_E_iridis_S37_bc32__testmultiplegenomes.RAST.CDS.5326 or Pseudomonas_E_iridis_S37_bc32__testmultiplegenomes.RAST.CDS.605

19. Lysophospholipase L2 (2-acylglycerophosphoethanolamine, n-C12:0), EC 3.1.1.5
   H2O + 2-Acyl-sn-glycero-3-phosphoethanolamine dodecanoyl ⇌ H+ + Glycerophosphoethanolamine + ddca  (cytosol_0)
   Genes: Pseudomonas_E_iridis_S37_bc32__testmultiplegenomes.RAST.CDS.605 or Pseudomonas_E_iridis_S37_bc32__testmultiplegenomes.RAST.CDS.5326

20. Lysophospholipase L2 (2-acylglycerophosphoethanolamine, n-C16:0), EC 3.1.1.5
   H2O + 2-Acyl-sn-glycero-3-phosphoethanolamine (n-C16:0) ⇌ H+ + Palmitate + Glycerophosphoethanolamine  (cytosol_0)
   Genes: Pseudomonas_E_iridis_S37_bc32__testmultiplegenomes.RAST.CDS.5326 or Pseudomonas_E_iridis_S37_bc32__testmultiplegenomes.RAST.CDS.605

21. Lysophospholipase L1 (2-acylglycerophosphotidate, n-C16:0) (periplasm), EC 3.1.1.5
   H2O + 1-hexadecanoyl-sn-glycerol 3-phosphate ⇌ 2 H+ + Glycerol-3-phosphate + Palmitate  (cytosol_0)
   Genes: Pseudomonas_E_iridis_S37_bc32__testmultiplegenomes.RAST.CDS.5326 or Pseudomonas_E_iridis_S37_bc32__testmultiplegenomes.RAST.CDS.605

22. glycerol-3-phosphate dehydrogenase (menaquinone-8), EC 1.1.99.5
   Glycerol-3-phosphate + Menaquinone 8 → Glycerone-phosphate + Menaquinol 8  (cytosol_0)
   Genes: Pseudomonas_E_iridis_S37_bc32__testmultiplegenomes.RAST.CDS.4192 or Pseudomonas_E_iridis_S37_bc32__testmultiplegenomes.RAST.CDS.408

23. Glycerone phosphate phosphohydrolase (alkaline optimum), EC 3.1.3.1, 3.1.3.2
   H2O + Glycerone-phosphate → Phosphate + Glycerone  (cytosol_0)
   Genes: Pseudomonas_E_iridis_S37_bc32__testmultiplegenomes.RAST.CDS.5750

24. fumarate reductase, EC 1.3.99.1
   Fumarate + Menaquinol 8 ⇌ Succinate + Menaquinone 8  (cytosol_0)
   Genes: Pseudomonas_E_iridis_S37_bc32__testmultiplegenomes.RAST.CDS.3304 and Pseudomonas_E_iridis_S37_bc32__testmultiplegenomes.RAST.CDS.3303

25. fumarate reductase, EC 1.3.99.1
   Fumarate + 2-Demethylmenaquinol 8 ⇌ Succinate + 2-Demethylmenaquinone 8  (cytosol_0)
   Genes: Pseudomonas_E_iridis_S37_bc32__testmultiplegenomes.RAST.CDS.3304 and Pseudomonas_E_iridis_S37_bc32__testmultiplegenomes.RAST.CDS.3303

26. quinone reductase, EC 1.6.5.2, 1.6.5.3
   NADH + H+ + 2-Demethylmenaquinone 8 → NAD + 2-Demethylmenaquinol 8  (cytosol_0)
   Genes: Pseudomonas_E_iridis_S37_bc32__testmultiplegenomes.RAST.CDS.90

27. Glycolate oxidase
   Glycolate + 2-Demethylmenaquinone 8 → Glyoxalate + 2-Demethylmenaquinol 8  (cytosol_0)
   Genes: (Pseudomonas_E_iridis_S37_bc32__testmultiplegenomes.RAST.CDS.2695 or Pseudomonas_E_iridis_S37_bc32__testmultiplegenomes.RAST.CDS.2696) and Pseudomonas_E_iridis_S37_bc32__testmultiplegenomes.RAST.CDS.2697 and Pseudomonas_E_iridis_S37_bc32__testmultiplegenomes.RAST.CDS.2694

28. S-adenosylmethione:2-demethylmenaquinone methyltransferase
   S-Adenosyl-L-methionine + 2-Demethylmenaquinone 8 → H+ + Menaquinone 8 + S-Adenosyl-homocysteine  (cytosol_0)
   Genes: unknown gene

29. S adenosyl L methionine E prop 1 ene 1 2 3 tricarboxylate 2 O methyltransferase, EC 2.1.1.144
   S-Adenosyl-L-methionine + trans-Aconitate ⇌ S-Adenosyl-homocysteine + (E)-3-(Methoxycarbonyl)pent-2-enedioate  (cytosol_0)
   Genes: Pseudomonas_E_iridis_S37_bc32__testmultiplegenomes.RAST.CDS.3590 or Pseudomonas_E_iridis_S37_bc32__testmultiplegenomes.RAST.CDS.3625

30. NADH dehydrogenase (menaquinone-8 & 0 protons), EC 1.6.5.3
   NADH + H+ + Menaquinone 8 → NAD + Menaquinol 8  (cytosol_0)
   Genes: Pseudomonas_E_iridis_S37_bc32__testmultiplegenomes.RAST.CDS.90

31. Malate dehydrogenase (menaquinone 8 as acceptor), EC 1.1.99.16
   L-Malate + Menaquinone 8 → Oxaloacetate + Menaquinol 8  (cytosol_0)
   Genes: Pseudomonas_E_iridis_S37_bc32__testmultiplegenomes.RAST.CDS.1473 or Pseudomonas_E_iridis_S37_bc32__testmultiplegenomes.RAST.CDS.200

32. Glycolate oxidase
   Glycolate + Menaquinone 8 → Glyoxalate + Menaquinol 8  (cytosol_0)
   Genes: Pseudomonas_E_iridis_S37_bc32__testmultiplegenomes.RAST.CDS.2697 and Pseudomonas_E_iridis_S37_bc32__testmultiplegenomes.RAST.CDS.2694 and (Pseudomonas_E_iridis_S37_bc32__testmultiplegenomes.RAST.CDS.2696 or Pseudomonas_E_iridis_S37_bc32__testmultiplegenomes.RAST.CDS.2695)

33. dihydroorotic acid (menaquinone-8), EC 1.3.3.1
   S-Dihydroorotate + Menaquinone 8 → Orotate + Menaquinol 8  (cytosol_0)
   Genes: Pseudomonas_E_iridis_S37_bc32__testmultiplegenomes.RAST.CDS.3099

34. GramNegativeBiomass auto biomass
   0.246697 L-Arginine + 0.200831 L-Asparagine + 0.00280616 Mn2+ + 40.1102 ATP + 0.0250106 Peptidoglycan polymer (n subunits) + 0.00280616 2-Demethylmenaquinone 8 + 0.00280616 Zn2+ + 0.00280616 K+ + 0.0250106 Bactoprenyl diphosphate + 0.00280616 S-Adenosyl-L-methionine + 0.00280616 Heme + 0.200831 L-Aspartate + 0.0761465 L-Cysteine + 0.00280616 Spermidine + 0.0311453 phosphatidylethanolamine dioctadecanoyl + 0.00280616 Pyridoxal phosphate + 0.00280616 Cl- + 0.0134242 dATP + 0.0908319 UTP + 0.0841036 CTP + 0.211073 L-Threonine + 0.00280616 TPP + 0.0472019 L-Tryptophan + 0.0250106 core oligosaccharide lipid A + 0.00280616 CoA + 0.00280616 Ca2+ + 0.352233 L-Valine + 0.179456 L-Serine + 0.0792636 L-Histidine + 0.127801 L-Methionine + 0.0311453 Stearoylcardiolipin (B. subtilis) + 0.219088 L-Glutamine + 0.00280616 NADP + 0.00280616 fe3 + 0.00280616 Menaquinone 8 + 0.154519 L-Phenylalanine + 0.00280616 BIOT + 0.00280616 5-Methyltetrahydrofolate + RNA transcription + 0.00280616 Cu2+ + 0.00280616 FAD + 0.00280616 GSH + 0.241799 L-Isoleucine + 0.375389 L-Leucine + 0.00280616 Siroheme + 0.00280616 Fe2+ + 0.00280616 FMN + 0.184355 L-Proline + 0.135407 GTP + 0.00280616 UDP-N-acetylglucosamine + 0.00280616 10-Formyltetrahydrofolate + 0.0311453 Phosphatidylglycerol dioctadecanoyl + 0.00280616 Co2+ + 0.427934 L-Alanine + 0.00280616 Tetrahydrofolate + 0.285438 L-Lysine + 0.00280616 Ubiquinone-8 + 0.0186145 dCTP + Protein biosynthesis + 0.00280616 ACP + 35.5403 H2O + 0.120677 L-Tyrosine + DNA replication + 0.219088 L-Glutamate + 0.00280616 Riboflavin + 0.00280616 NAD + 0.50987 Glycine + 0.0186145 dGTP + 0.0134242 TTP + 0.00280616 Putrescine + 0.00280616 Calomide + 0.00280616 Mg + 0.00280616 Sulfate → 0.00280616 Dimethylbenzimidazole + 0.00280616 apo-ACP + 40 H+ + 0.00280616 Cobinamide + 0.484595 PPi + 40 ADP + 39.9972 Phosphate + 0.0250106 Peptidoglycan polymer (n-1 subunits) + Biomass  (cytosol_0)

35. Peptidoglycan subunit synthesis
   Undecaprenyl-diphospho-N-acetylmuramoyl--N-acetylglucosamine-L-ala-D-glu-meso-2-6-diaminopimeloyl-D-ala-D-ala + Peptidoglycan polymer (n-1 subunits) ⇌ Bactoprenyl diphosphate + Peptidoglycan polymer (n subunits)  (cytosol_0)
   Genes: Pseudomonas_E_iridis_S37_bc32__testmultiplegenomes.RAST.CDS.4534 or Pseudomonas_E_iridis_S37_bc32__testmultiplegenomes.RAST.CDS.136

36. isopentadecanoyl-CDPdiacylglycerol:sn-glycerol-3-phosphate 3-phosphatidyltransferase, EC 2.7.8.5
   Glycerol-3-phosphate + CDP-1,2-diisopentadecanoylglycerol ⇌ CMP + Diisopentadecanoylphosphatidylglycerophosphate  (cytosol_0)
   Genes: Pseudomonas_E_iridis_S37_bc32__testmultiplegenomes.RAST.CDS.1834

37. isopentadecanoyl-Phosphatidylglycerophosphate phosphohydrolase, EC 3.1.3.27
   H2O + Diisopentadecanoylphosphatidylglycerophosphate → Phosphate + H+ + Diisopentadecanoylphosphatidylglycerol  (cytosol_0)
   Genes: Pseudomonas_E_iridis_S37_bc32__testmultiplegenomes.RAST.CDS.5713

38. anteisopentadecanoyl-glycerol-3-phosphate O-acyltransferase, EC 2.3.1.15
   Glycerol-3-phosphate + fa4coa → CoA + 1-anteisopentadecanoyl-sn-glycerol 3-phosphate  (cytosol_0)
   Genes: Pseudomonas_E_iridis_S37_bc32__testmultiplegenomes.RAST.CDS.3824

39. isoheptadecanoyl-glycerol-3-phosphate O-acyltransferase, EC 2.3.1.15
   Glycerol-3-phosphate + fa11coa → CoA + 1-isoheptadecanoyl-sn-glycerol 3-phosphate  (cytosol_0)
   Genes: Pseudomonas_E_iridis_S37_bc32__testmultiplegenomes.RAST.CDS.3824

40. Lysophospholipase L2 (2-acylglycerophosphotidate, n-C12:0), EC 3.1.1.5
   H2O + 2-dodecanoyl-sn-glycerol 3-phosphate ⇌ 2 H+ + Glycerol-3-phosphate + ddca  (cytosol_0)
   Genes: Pseudomonas_E_iridis_S37_bc32__testmultiplegenomes.RAST.CDS.605 or Pseudomonas_E_iridis_S37_bc32__testmultiplegenomes.RAST.CDS.5326

41. Lysophospholipase L1 (2-acylglycerophosphotidate, n-C12:0) (periplasm), EC 3.1.1.5
   H2O + 1-dodecanoyl-sn-glycerol 3-phosphate ⇌ H+ + Glycerol-3-phosphate + ddca  (cytosol_0)
   Genes: Pseudomonas_E_iridis_S37_bc32__testmultiplegenomes.RAST.CDS.5326 or Pseudomonas_E_iridis_S37_bc32__testmultiplegenomes.RAST.CDS.605

42. Lysophospholipase L2 (2-acylglycerophosphotidate, n-C18:1), EC 3.1.1.5
   H2O + 2-octadec-11-enoyl-sn-glycerol 3-phosphate ⇌ 2 H+ + Glycerol-3-phosphate + octadecenoate  (cytosol_0)
   Genes: Pseudomonas_E_iridis_S37_bc32__testmultiplegenomes.RAST.CDS.5326 or Pseudomonas_E_iridis_S37_bc32__testmultiplegenomes.RAST.CDS.605

43. Lysophospholipase L1 (2-acylglycerophosphotidate, n-C18:1) (periplasm), EC 3.1.1.5
   H2O + 1-octadec-11-enoyl-sn-glycerol 3-phosphate ⇌ 2 H+ + Glycerol-3-phosphate + octadecenoate  (cytosol_0)
   Genes: Pseudomonas_E_iridis_S37_bc32__testmultiplegenomes.RAST.CDS.5326 or Pseudomonas_E_iridis_S37_bc32__testmultiplegenomes.RAST.CDS.605

44. anteisopentadecanoyl-CDPdiacylglycerol:sn-glycerol-3-phosphate 3-phosphatidyltransferase, EC 2.7.8.5
   Glycerol-3-phosphate + CDP-1,2-dianteisopentadecanoylglycerol ⇌ CMP + Dianteisopentadecanoylphosphatidylglycerophosphate  (cytosol_0)
   Genes: Pseudomonas_E_iridis_S37_bc32__testmultiplegenomes.RAST.CDS.1834

45. anteisopentadecanoyl-Phosphatidylglycerophosphate phosphohydrolase, EC 3.1.3.27
   H2O + Dianteisopentadecanoylphosphatidylglycerophosphate → Phosphate + H+ + Dianteisopentadecanoylphosphatidylglycerol  (cytosol_0)
   Genes: Pseudomonas_E_iridis_S37_bc32__testmultiplegenomes.RAST.CDS.5713

46. glycerol-3-phosphate acyltransferase (C18:0), EC 2.3.1.15
   H+ + Glycerol-3-phosphate + Octadecanoyl-ACP → ACP + 1-octadecanoyl-sn-glycerol 3-phosphate  (cytosol_0)
   Genes: Pseudomonas_E_iridis_S37_bc32__testmultiplegenomes.RAST.CDS.3824

47. stearyl-ACP:[acyl-carrier-protein] transferase, EC 2.3.1.3
   CoA + H+ + Octodecanoyl-ACP ⇌ strcoa + ACP  (cytosol_0)
   Genes: Pseudomonas_E_iridis_S37_bc32__testmultiplegenomes.RAST.CDS.5428 or Pseudomonas_E_iridis_S37_bc32__testmultiplegenomes.RAST.CDS.818

48. acyl-[acyl-carrier-protein] synthetase  (n-C16:1), EC 6.2.1.20
   ATP + ACP + hexadecenoate → PPi + AMP + 2 H+ + Hexadecenoyl-ACP  (cytosol_0)
   Genes: Pseudomonas_E_iridis_S37_bc32__testmultiplegenomes.RAST.CDS.3249 or (Pseudomonas_E_iridis_S37_bc32__testmultiplegenomes.RAST.CDS.4499 or Pseudomonas_E_iridis_S37_bc32__testmultiplegenomes.RAST.CDS.820 or Pseudomonas_E_iridis_S37_bc32__testmultiplegenomes.RAST.CDS.4498)

49. glycerol-3-phosphate acyltransferase (C16:1), EC 2.3.1.15
   2 H+ + Glycerol-3-phosphate + Hexadecenoyl-ACP → ACP + 1-hexadec-9-enoyl-sn-glycerol 3-phosphate  (cytosol_0)
   Genes: Pseudomonas_E_iridis_S37_bc32__testmultiplegenomes.RAST.CDS.3824

50. palmitate acyl carrier protein ligase, EC 6.2.1.20
   ATP + Palmitate + ACP → PPi + AMP + 2 H+ + Palmitoyl-ACP  (cytosol_0)
   Genes: Pseudomonas_E_iridis_S37_bc32__testmultiplegenomes.RAST.CDS.3249

51. glycerol-3-phosphate acyltransferase (C16:0), EC 2.3.1.15
   2 H+ + Glycerol-3-phosphate + Palmitoyl-ACP → ACP + 1-hexadecanoyl-sn-glycerol 3-phosphate  (cytosol_0)
   Genes: Pseudomonas_E_iridis_S37_bc32__testmultiplegenomes.RAST.CDS.3824 or (Pseudomonas_E_iridis_S37_bc32__testmultiplegenomes.RAST.CDS.4498 or Pseudomonas_E_iridis_S37_bc32__testmultiplegenomes.RAST.CDS.4499 or Pseudomonas_E_iridis_S37_bc32__testmultiplegenomes.RAST.CDS.820)

52. acyl-[acyl-carrier-protein] synthetase  (n-C8:0), EC 6.2.1.20, 6.2.1.47
   ATP + octanoate + ACP → PPi + AMP + H+ + Octanoyl-ACP  (cytosol_0)
   Genes: Pseudomonas_E_iridis_S37_bc32__testmultiplegenomes.RAST.CDS.3249

53. laurate acyl carrier protein ligase, EC 6.2.1.20
   ATP + ddca + ACP → PPi + AMP + H+ + Dodecanoyl-ACP  (cytosol_0)
   Genes: (Pseudomonas_E_iridis_S37_bc32__testmultiplegenomes.RAST.CDS.4499 or Pseudomonas_E_iridis_S37_bc32__testmultiplegenomes.RAST.CDS.820 or Pseudomonas_E_iridis_S37_bc32__testmultiplegenomes.RAST.CDS.4498) or Pseudomonas_E_iridis_S37_bc32__testmultiplegenomes.RAST.CDS.3249

54. glycerol-3-phosphate acyltransferase (C12:0), EC 2.3.1.15
   Glycerol-3-phosphate + Dodecanoyl-ACP → ACP + 1-dodecanoyl-sn-glycerol 3-phosphate  (cytosol_0)
   Genes: Pseudomonas_E_iridis_S37_bc32__testmultiplegenomes.RAST.CDS.3824 or (Pseudomonas_E_iridis_S37_bc32__testmultiplegenomes.RAST.CDS.4499 or Pseudomonas_E_iridis_S37_bc32__testmultiplegenomes.RAST.CDS.820 or Pseudomonas_E_iridis_S37_bc32__testmultiplegenomes.RAST.CDS.4498)

55. acyl-[acyl-carrier-protein] synthetase  (n-C14:1), EC 6.2.1.20
   ATP + ACP + tetradecenoate → PPi + AMP + 2 H+ + Tetradecenoyl-ACP  (cytosol_0)
   Genes: Pseudomonas_E_iridis_S37_bc32__testmultiplegenomes.RAST.CDS.820 or Pseudomonas_E_iridis_S37_bc32__testmultiplegenomes.RAST.CDS.4499 or Pseudomonas_E_iridis_S37_bc32__testmultiplegenomes.RAST.CDS.4498

56. glycerol-3-phosphate acyltransferase (C14:1), EC 2.3.1.15
   2 H+ + Glycerol-3-phosphate + Tetradecenoyl-ACP → ACP + 1-tetradec-7-enoyl-sn-glycerol 3-phosphate  (cytosol_0)
   Genes: Pseudomonas_E_iridis_S37_bc32__testmultiplegenomes.RAST.CDS.3824 or (Pseudomonas_E_iridis_S37_bc32__testmultiplegenomes.RAST.CDS.820 or Pseudomonas_E_iridis_S37_bc32__testmultiplegenomes.RAST.CDS.4499 or Pseudomonas_E_iridis_S37_bc32__testmultiplegenomes.RAST.CDS.4498)

57. Lysophospholipase L1 (2-acylglycerophosphotidate, n-C14:1) (periplasm), EC 3.1.1.5
   H2O + 1-tetradec-7-enoyl-sn-glycerol 3-phosphate → 2 H+ + Glycerol-3-phosphate + tetradecenoate  (cytosol_0)
   Genes: Pseudomonas_E_iridis_S37_bc32__testmultiplegenomes.RAST.CDS.5326 or Pseudomonas_E_iridis_S37_bc32__testmultiplegenomes.RAST.CDS.605

58. Phosphatidylglycerol synthase (n-C16:0), EC 2.7.8.5
   Glycerol-3-phosphate + CDP-1,2-dihexadecanoylglycerol ⇌ CMP + Phosphatidylglycerophosphate dihexadecanoyl  (cytosol_0)
   Genes: Pseudomonas_E_iridis_S37_bc32__testmultiplegenomes.RAST.CDS.1834

59. phosphatidylglycerol phosphate phosphatase (n-C16:0), EC 3.1.3.27
   H2O + Phosphatidylglycerophosphate dihexadecanoyl → Phosphate + H+ + Phosphatidylglycerol dihexadecanoyl  (cytosol_0)
   Genes: Pseudomonas_E_iridis_S37_bc32__testmultiplegenomes.RAST.CDS.5713

60. apolipoprotein N-acyltransferase (phosphatidylglycerol, periplasm)
   applipoprotein + Phosphatidylglycerol dihexadecanoyl ⇌ H+ + Lipoprotein + 2-Acyl-sn-glycero-3-phosphoglycerol hexadecanoyl  (cytosol_0)
   Genes: Pseudomonas_E_iridis_S37_bc32__testmultiplegenomes.RAST.CDS.5777

61. apolipoprotein N-acyltransferase (phosphatidylethanolamine, periplasm)
   applipoprotein + phosphatidylethanolamine dihexadecanoyl ⇌ H+ + Lipoprotein + 2-Acyl-sn-glycero-3-phosphoethanolamine (n-C16:0)  (cytosol_0)
   Genes: Pseudomonas_E_iridis_S37_bc32__testmultiplegenomes.RAST.CDS.5777

62. 2-acyl-glycerophospho-ethanolamine acyltransferase (n-C16:0), EC 2.3.1.40
   ATP + Palmitate + 2-Acyl-sn-glycero-3-phosphoethanolamine (n-C16:0) → PPi + AMP + H+ + phosphatidylethanolamine dihexadecanoyl  (cytosol_0)
   Genes: Pseudomonas_E_iridis_S37_bc32__testmultiplegenomes.RAST.CDS.3249

63. 2-acyl-glycerophospho-glycerol acyltransferase (n-C16:0), EC 2.3.1.40
   ATP + Palmitate + 2-Acyl-sn-glycero-3-phosphoglycerol hexadecanoyl → PPi + AMP + H+ + Phosphatidylglycerol dihexadecanoyl  (cytosol_0)
   Genes: Pseudomonas_E_iridis_S37_bc32__testmultiplegenomes.RAST.CDS.3249

64. Lysophospholipase L2 (2-acylglycerophosphoglycerol, n-C16:0), EC 3.1.1.5
   H2O + 2-Acyl-sn-glycero-3-phosphoglycerol hexadecanoyl ⇌ H+ + Palmitate + Glycerophosphoglycerol  (cytosol_0)
   Genes: Pseudomonas_E_iridis_S37_bc32__testmultiplegenomes.RAST.CDS.605 or Pseudomonas_E_iridis_S37_bc32__testmultiplegenomes.RAST.CDS.5326

65. Lysophospholipase L2 (2-acylglycerophosphotidate, n-C16:0), EC 3.1.1.5
   H2O + 2-hexadecanoyl-sn-glycerol 3-phosphate ⇌ 2 H+ + Glycerol-3-phosphate + Palmitate  (cytosol_0)
   Genes: Pseudomonas_E_iridis_S37_bc32__testmultiplegenomes.RAST.CDS.5326 or Pseudomonas_E_iridis_S37_bc32__testmultiplegenomes.RAST.CDS.605

66. Phosphatidylglycerol synthase (n-C18:1), EC 2.7.8.5
   Glycerol-3-phosphate + CDP-1,2-dioctadec-11-enoylglycerol ⇌ CMP + Phosphatidylglycerophosphate dioctadec-11-enoyl  (cytosol_0)
   Genes: Pseudomonas_E_iridis_S37_bc32__testmultiplegenomes.RAST.CDS.1834

67. phosphatidylglycerol phosphate phosphatase (n-C18:1), EC 3.1.3.27
   H2O + Phosphatidylglycerophosphate dioctadec-11-enoyl → Phosphate + H+ + Phosphatidylglycerol dioctadec-11-enoyl  (cytosol_0)
   Genes: Pseudomonas_E_iridis_S37_bc32__testmultiplegenomes.RAST.CDS.5713

68. Lysophospholipase L2 (2-acylglycerophosphotidate, n-C18:0), EC 3.1.1.5
   H2O + 2-octadecanoyl-sn-glycerol 3-phosphate ⇌ 2 H+ + Glycerol-3-phosphate + ocdca  (cytosol_0)
   Genes: Pseudomonas_E_iridis_S37_bc32__testmultiplegenomes.RAST.CDS.605 or Pseudomonas_E_iridis_S37_bc32__testmultiplegenomes.RAST.CDS.5326

69. isopentadecanoyl-glycerol-3-phosphate O-acyltransferase, EC 2.3.1.15
   Glycerol-3-phosphate + fa3coa → CoA + 1-isopentadecanoyl-sn-glycerol 3-phosphate  (cytosol_0)
   Genes: Pseudomonas_E_iridis_S37_bc32__testmultiplegenomes.RAST.CDS.3824

70. Lysophospholipase L1 (2-acylglycerophosphotidate, n-C18:0) (periplasm), EC 3.1.1.5
   H2O + 1-octadecanoyl-sn-glycerol 3-phosphate ⇌ H+ + Glycerol-3-phosphate + ocdca  (cytosol_0)
   Genes: Pseudomonas_E_iridis_S37_bc32__testmultiplegenomes.RAST.CDS.605 or Pseudomonas_E_iridis_S37_bc32__testmultiplegenomes.RAST.CDS.5326

71. isohexadecanoyl-CDPdiacylglycerol:sn-glycerol-3-phosphate 3-phosphatidyltransferase, EC 2.7.8.5
   Glycerol-3-phosphate + CDP-1,2-diisohexadecanoylglycerol ⇌ CMP + Diisohexadecanoylphosphatidylglycerophosphate  (cytosol_0)
   Genes: Pseudomonas_E_iridis_S37_bc32__testmultiplegenomes.RAST.CDS.1834

72. isohexadecanoyl-Phosphatidylglycerophosphate phosphohydrolase, EC 3.1.3.27
   H2O + Diisohexadecanoylphosphatidylglycerophosphate → Phosphate + H+ + Diisohexadecanoylphosphatidylglycerol  (cytosol_0)
   Genes: Pseudomonas_E_iridis_S37_bc32__testmultiplegenomes.RAST.CDS.5713

73. Lysophospholipase L2 (2-acylglycerophosphotidate, n-C16:1), EC 3.1.1.5
   H2O + 2-hexadec-9-enoyl-sn-glycerol 3-phosphate ⇌ 2 H+ + Glycerol-3-phosphate + hexadecenoate  (cytosol_0)
   Genes: Pseudomonas_E_iridis_S37_bc32__testmultiplegenomes.RAST.CDS.5326 or Pseudomonas_E_iridis_S37_bc32__testmultiplegenomes.RAST.CDS.605

74. Phosphatidylglycerol synthase (n-C18:0), EC 2.7.8.5
   Glycerol-3-phosphate + CDP-1,2-dioctadecanoylglycerol ⇌ CMP + Phosphatidylglycerophosphate dioctadecanoyl  (cytosol_0)
   Genes: Pseudomonas_E_iridis_S37_bc32__testmultiplegenomes.RAST.CDS.1834

75. phosphatidylglycerol phosphate phosphatase (n-C18:0), EC 3.1.3.27
   H2O + Phosphatidylglycerophosphate dioctadecanoyl → Phosphate + H+ + Phosphatidylglycerol dioctadecanoyl  (cytosol_0)
   Genes: Pseudomonas_E_iridis_S37_bc32__testmultiplegenomes.RAST.CDS.5713

76. stearoyl-cardiolipin synthase
   2 Phosphatidylglycerol dioctadecanoyl → Glycerol + Stearoylcardiolipin (B. subtilis)  (cytosol_0)
   Genes: unknown gene

77. glycerol-3-phosphate acyltransferase (C14:0), EC 2.3.1.15
   Glycerol-3-phosphate + Myristoyl-ACP → ACP + 1-tetradecanoyl-sn-glycerol 3-phosphate  (cytosol_0)
   Genes: Pseudomonas_E_iridis_S37_bc32__testmultiplegenomes.RAST.CDS.3824

78. 1-tetradecanoyl-sn-glycerol 3-phosphate O-acyltransferase (n-C14:0), EC 2.3.1.51
   H+ + Myristoyl-ACP + 1-tetradecanoyl-sn-glycerol 3-phosphate → ACP + 1,2-ditetradecanoyl-sn-glycerol 3-phosphate  (cytosol_0)
   Genes: Pseudomonas_E_iridis_S37_bc32__testmultiplegenomes.RAST.CDS.3615 or Pseudomonas_E_iridis_S37_bc32__testmultiplegenomes.RAST.CDS.3161 or Pseudomonas_E_iridis_S37_bc32__testmultiplegenomes.RAST.CDS.4917

79. CDP-diacylglycerol synthetase (n-C14:0), EC 2.7.7.41
   CTP + 1,2-ditetradecanoyl-sn-glycerol 3-phosphate → PPi + H+ + CDP-1,2-ditetradecanoylglycerol  (cytosol_0)
   Genes: Pseudomonas_E_iridis_S37_bc32__testmultiplegenomes.RAST.CDS.3801

80. Phosphatidylserine syntase (n-C14:0), EC 2.7.8.8
   L-Serine + CDP-1,2-ditetradecanoylglycerol → CMP + 2 H+ + phosphatidylserine ditetradecanoyl  (cytosol_0)
   Genes: Pseudomonas_E_iridis_S37_bc32__testmultiplegenomes.RAST.CDS.143 or Pseudomonas_E_iridis_S37_bc32__testmultiplegenomes.RAST.CDS.1990

81. Phosphatidylserine decarboxylase (n-C14:0), EC 4.1.1.65
   2 H+ + phosphatidylserine ditetradecanoyl → CO2 + phosphatidylethanolamine ditetradecanoyl  (cytosol_0)
   Genes: Pseudomonas_E_iridis_S37_bc32__testmultiplegenomes.RAST.CDS.4425

82. Phosphatidylglycerol synthase (n-C14:0), EC 2.7.8.5
   Glycerol-3-phosphate + CDP-1,2-ditetradecanoylglycerol ⇌ CMP + Phosphatidylglycerophosphate ditetradecanoyl  (cytosol_0)
   Genes: Pseudomonas_E_iridis_S37_bc32__testmultiplegenomes.RAST.CDS.1834

83. phosphatidylglycerol phosphate phosphatase (n-C14:0), EC 3.1.3.27
   H2O + Phosphatidylglycerophosphate ditetradecanoyl → Phosphate + H+ + Phosphatidylglycerol ditetradecanoyl  (cytosol_0)
   Genes: Pseudomonas_E_iridis_S37_bc32__testmultiplegenomes.RAST.CDS.5713

84. Lysophospholipase L1 (2-acylglycerophosphotidate, n-C14:0) (periplasm), EC 3.1.1.5
   H2O + 1-tetradecanoyl-sn-glycerol 3-phosphate ⇌ H+ + Glycerol-3-phosphate + Myristic acid  (cytosol_0)
   Genes: Pseudomonas_E_iridis_S37_bc32__testmultiplegenomes.RAST.CDS.5326 or Pseudomonas_E_iridis_S37_bc32__testmultiplegenomes.RAST.CDS.605

85. isotetradecanoyl-glycerol-3-phosphate O-acyltransferase, EC 2.3.1.15
   Glycerol-3-phosphate + fa1coa → CoA + 1-isotetradecanoyl-sn-glycerol 3-phosphate  (cytosol_0)
   Genes: Pseudomonas_E_iridis_S37_bc32__testmultiplegenomes.RAST.CDS.3824

86. myristoyl-glycerol-3-phosphate O-acyltransferase, EC 2.3.1.15
   Glycerol-3-phosphate + Myristoyl-CoA → CoA + 1-tetradecanoyl-sn-glycerol 3-phosphate  (cytosol_0)
   Genes: Pseudomonas_E_iridis_S37_bc32__testmultiplegenomes.RAST.CDS.3824

87. glycerol-3-phosphate acyltransferase (C18:1), EC 2.3.1.15
   2 H+ + Glycerol-3-phosphate + Octadecenoyl-ACP → ACP + 1-octadec-11-enoyl-sn-glycerol 3-phosphate  (cytosol_0)
   Genes: Pseudomonas_E_iridis_S37_bc32__testmultiplegenomes.RAST.CDS.3824

88. 1-octadec-7-enoyl-sn-glycerol 3-phosphate O-acyltransferase (n-C18:1), EC 2.3.1.51
   H+ + Octadecenoyl-ACP + 1-octadec-11-enoyl-sn-glycerol 3-phosphate → ACP + 1,2-dioctadec-11-enoyl-sn-glycerol 3-phosphate  (cytosol_0)
   Genes: Pseudomonas_E_iridis_S37_bc32__testmultiplegenomes.RAST.CDS.3615 or Pseudomonas_E_iridis_S37_bc32__testmultiplegenomes.RAST.CDS.3161 or Pseudomonas_E_iridis_S37_bc32__testmultiplegenomes.RAST.CDS.4917

89. diacylglycerol kinase (n-C18:1), EC 2.7.1.107
   ATP + 1,2-Diacyl-sn-glycerol dioctadec-11-enoyl ⇌ ADP + 1,2-dioctadec-11-enoyl-sn-glycerol 3-phosphate  (cytosol_0)
   Genes: Pseudomonas_E_iridis_S37_bc32__testmultiplegenomes.RAST.CDS.3722

90. CDP-diacylglycerol synthetase (n-C18:1), EC 2.7.7.41
   CTP + 1,2-dioctadec-11-enoyl-sn-glycerol 3-phosphate → PPi + H+ + CDP-1,2-dioctadec-11-enoylglycerol  (cytosol_0)
   Genes: Pseudomonas_E_iridis_S37_bc32__testmultiplegenomes.RAST.CDS.3801

91. Phosphatidylserine syntase (n-C18:1), EC 2.7.8.8
   L-Serine + CDP-1,2-dioctadec-11-enoylglycerol → CMP + 2 H+ + phosphatidylserine dioctadec-11-enoyl  (cytosol_0)
   Genes: Pseudomonas_E_iridis_S37_bc32__testmultiplegenomes.RAST.CDS.143 or Pseudomonas_E_iridis_S37_bc32__testmultiplegenomes.RAST.CDS.1990

92. Phosphatidylserine decarboxylase (n-C18:1), EC 4.1.1.65
   2 H+ + phosphatidylserine dioctadec-11-enoyl → CO2 + phosphatidylethanolamine dioctadec-11-enoyl  (cytosol_0)
   Genes: Pseudomonas_E_iridis_S37_bc32__testmultiplegenomes.RAST.CDS.4425

93. Phosphatidylglycerol synthase (n-C14:1), EC 2.7.8.5
   Glycerol-3-phosphate + CDP-1,2-ditetradec-7-enoylglycerol ⇌ CMP + Phosphatidylglycerophosphate ditetradec-7-enoyl  (cytosol_0)
   Genes: Pseudomonas_E_iridis_S37_bc32__testmultiplegenomes.RAST.CDS.1834

94. phosphatidylglycerol phosphate phosphatase (n-C14:1), EC 3.1.3.27
   H2O + Phosphatidylglycerophosphate ditetradec-7-enoyl → Phosphate + H+ + Phosphatidylglycerol ditetradec-7-enoyl  (cytosol_0)
   Genes: Pseudomonas_E_iridis_S37_bc32__testmultiplegenomes.RAST.CDS.5713

95. Lysophospholipase L2 (2-acylglycerophosphotidate, n-C14:0), EC 3.1.1.5
   H2O + 2-tetradecanoyl-sn-glycerol 3-phosphate ⇌ 2 H+ + Glycerol-3-phosphate + Myristic acid  (cytosol_0)
   Genes: Pseudomonas_E_iridis_S37_bc32__testmultiplegenomes.RAST.CDS.5326 or Pseudomonas_E_iridis_S37_bc32__testmultiplegenomes.RAST.CDS.605

96. Glycerophosphodiester phosphodiesterase (Glycerophosphoserine), EC 3.1.4.46
   H2O + Glycerophosphoserine ⇌ L-Serine + H+ + Glycerol-3-phosphate  (cytosol_0)
   Genes: Pseudomonas_E_iridis_S37_bc32__testmultiplegenomes.RAST.CDS.1104

97. isohexadecanoyl-CDPdiacylglycerol-serine O-phosphatidyltransferase, EC 2.7.8.8
   L-Serine + CDP-1,2-diisohexadecanoylglycerol → CMP + 2 H+ + Diisohexadecanoylphosphatidylserine  (cytosol_0)
   Genes: Pseudomonas_E_iridis_S37_bc32__testmultiplegenomes.RAST.CDS.1990 or Pseudomonas_E_iridis_S37_bc32__testmultiplegenomes.RAST.CDS.143

98. isohexadecanoyl-phosphatidylserine decarboxylase, EC 4.1.1.65
   2 H+ + Diisohexadecanoylphosphatidylserine → CO2 + Diisohexadecanoylphosphatidylethanolamine  (cytosol_0)
   Genes: Pseudomonas_E_iridis_S37_bc32__testmultiplegenomes.RAST.CDS.4425

99. isotetradecanoyl-CDPdiacylglycerol-serine O-phosphatidyltransferase, EC 2.7.8.8
   L-Serine + CDP-1,2-diisotetradecanoylglycerol → CMP + 2 H+ + Diisotetradecanoylphosphatidylserine  (cytosol_0)
   Genes: Pseudomonas_E_iridis_S37_bc32__testmultiplegenomes.RAST.CDS.143 or Pseudomonas_E_iridis_S37_bc32__testmultiplegenomes.RAST.CDS.1990

100. isotetradecanoyl-phosphatidylserine decarboxylase, EC 4.1.1.65
   2 H+ + Diisotetradecanoylphosphatidylserine → CO2 + Diisotetradecanoylphosphatidylethanolamine  (cytosol_0)
   Genes: Pseudomonas_E_iridis_S37_bc32__testmultiplegenomes.RAST.CDS.4425

101. L-Serine hydro-lyase (adding homocysteine), EC 4.2.1.22
   L-Serine + Homocysteine ⇌ H2O + Cystathionine  (cytosol_0)
   Genes: Pseudomonas_E_iridis_S37_bc32__testmultiplegenomes.RAST.CDS.1649

102. Cystathionine L-homocysteine-lyase (deaminating), EC 4.4.1.8
   H2O + Cystathionine → NH3 + Pyruvate + Homocysteine  (cytosol_0)
   Genes: Pseudomonas_E_iridis_S37_bc32__testmultiplegenomes.RAST.CDS.2160

103. UTP pyruvate 2 O phosphotransferase, EC 2.7.1.40
   Pyruvate + UTP → UDP + Phosphoenolpyruvate + H+  (cytosol_0)
   Genes: Pseudomonas_E_iridis_S37_bc32__testmultiplegenomes.RAST.CDS.3323 or Pseudomonas_E_iridis_S37_bc32__testmultiplegenomes.RAST.CDS.497

104. CTP pyruvate 2 O phosphotransferase, EC 2.7.1.40
   Pyruvate + CTP → Phosphoenolpyruvate + H+ + CDP  (cytosol_0)
   Genes: Pseudomonas_E_iridis_S37_bc32__testmultiplegenomes.RAST.CDS.3323 or Pseudomonas_E_iridis_S37_bc32__testmultiplegenomes.RAST.CDS.497

105. Phosphatidylserine syntase (n-C16:1), EC 2.7.8.8
   L-Serine + CDP-1,2-dihexadec-9-enoylglycerol → CMP + 2 H+ + phosphatidylserine dihexadec-9-enoyl  (cytosol_0)
   Genes: Pseudomonas_E_iridis_S37_bc32__testmultiplegenomes.RAST.CDS.143 or Pseudomonas_E_iridis_S37_bc32__testmultiplegenomes.RAST.CDS.1990

106. Phosphatidylserine decarboxylase (n-C16:1), EC 4.1.1.65
   2 H+ + phosphatidylserine dihexadec-9-enoyl → CO2 + phosphatidylethanolamine dihexadec-9enoyl  (cytosol_0)
   Genes: Pseudomonas_E_iridis_S37_bc32__testmultiplegenomes.RAST.CDS.4425

107. anteisopentadecanoyl-CDPdiacylglycerol-serine O-phosphatidyltransferase, EC 2.7.8.8
   L-Serine + CDP-1,2-dianteisopentadecanoylglycerol → CMP + 2 H+ + Dianteisopentadecanoylphosphatidylserine  (cytosol_0)
   Genes: Pseudomonas_E_iridis_S37_bc32__testmultiplegenomes.RAST.CDS.1990 or Pseudomonas_E_iridis_S37_bc32__testmultiplegenomes.RAST.CDS.143

108. anteisopentadecanoyl-phosphatidylserine decarboxylase, EC 4.1.1.65
   2 H+ + Dianteisopentadecanoylphosphatidylserine → CO2 + Dianteisopentadecanoylphosphatidylethanolamine  (cytosol_0)
   Genes: Pseudomonas_E_iridis_S37_bc32__testmultiplegenomes.RAST.CDS.4425

109. anteisoheptadecanoyl-CDPdiacylglycerol-serine O-phosphatidyltransferase, EC 2.7.8.8
   L-Serine + CDP-1,2-dianteisoheptadecanoylglycerol → CMP + 2 H+ + Dianteisoheptadecanoylphosphatidylserine  (cytosol_0)
   Genes: Pseudomonas_E_iridis_S37_bc32__testmultiplegenomes.RAST.CDS.1990 or Pseudomonas_E_iridis_S37_bc32__testmultiplegenomes.RAST.CDS.143

110. anteisoheptadecanoyl-phosphatidylserine decarboxylase, EC 4.1.1.65
   2 H+ + Dianteisoheptadecanoylphosphatidylserine → CO2 + Dianteisoheptadecanoylphosphatidylethanolamine  (cytosol_0)
   Genes: Pseudomonas_E_iridis_S37_bc32__testmultiplegenomes.RAST.CDS.4425

111. Phosphatidylserine syntase (n-C18:0), EC 2.7.8.8
   L-Serine + CDP-1,2-dioctadecanoylglycerol → CMP + 2 H+ + phosphatidylserine dioctadecanoyl  (cytosol_0)
   Genes: Pseudomonas_E_iridis_S37_bc32__testmultiplegenomes.RAST.CDS.143 or Pseudomonas_E_iridis_S37_bc32__testmultiplegenomes.RAST.CDS.1990

112. Phosphatidylserine decarboxylase (n-C18:0), EC 4.1.1.65
   2 H+ + phosphatidylserine dioctadecanoyl → CO2 + phosphatidylethanolamine dioctadecanoyl  (cytosol_0)
   Genes: Pseudomonas_E_iridis_S37_bc32__testmultiplegenomes.RAST.CDS.4425

113. Phosphatidylserine syntase (n-C12:0), EC 2.7.8.8
   L-Serine + CDP-1,2-didodecanoylglycerol → CMP + 2 H+ + phosphatidylserine didodecanoyl  (cytosol_0)
   Genes: Pseudomonas_E_iridis_S37_bc32__testmultiplegenomes.RAST.CDS.1990 or Pseudomonas_E_iridis_S37_bc32__testmultiplegenomes.RAST.CDS.143

114. Phosphatidylserine decarboxylase (n-C12:0), EC 4.1.1.65
   2 H+ + phosphatidylserine didodecanoyl → CO2 + phosphatidylethanolamine didodecanoyl  (cytosol_0)
   Genes: Pseudomonas_E_iridis_S37_bc32__testmultiplegenomes.RAST.CDS.4425

115. isopentadecanoyl-CDPdiacylglycerol-serine O-phosphatidyltransferase, EC 2.7.8.8
   L-Serine + CDP-1,2-diisopentadecanoylglycerol → CMP + 2 H+ + Diisopentadecanoylphosphatidylserine  (cytosol_0)
   Genes: Pseudomonas_E_iridis_S37_bc32__testmultiplegenomes.RAST.CDS.1990 or Pseudomonas_E_iridis_S37_bc32__testmultiplegenomes.RAST.CDS.143

116. isopentadecanoyl-phosphatidylserine decarboxylase, EC 4.1.1.65
   2 H+ + Diisopentadecanoylphosphatidylserine → CO2 + Diisopentadecanoylphosphatidylethanolamine  (cytosol_0)
   Genes: Pseudomonas_E_iridis_S37_bc32__testmultiplegenomes.RAST.CDS.4425

117. isoheptadecanoyl-CDPdiacylglycerol-serine O-phosphatidyltransferase, EC 2.7.8.8
   L-Serine + CDP-1,2-diisoheptadecanoylglycerol → CMP + 2 H+ + Diisoheptadecanoylphosphatidylserine  (cytosol_0)
   Genes: Pseudomonas_E_iridis_S37_bc32__testmultiplegenomes.RAST.CDS.143 or Pseudomonas_E_iridis_S37_bc32__testmultiplegenomes.RAST.CDS.1990

118. isoheptadecanoyl-phosphatidylserine decarboxylase, EC 4.1.1.65
   2 H+ + Diisoheptadecanoylphosphatidylserine → CO2 + Diisoheptadecanoylphosphatidylethanolamine  (cytosol_0)
   Genes: Pseudomonas_E_iridis_S37_bc32__testmultiplegenomes.RAST.CDS.4425

119. Phosphatidylserine syntase (n-C14:1), EC 2.7.8.8
   L-Serine + CDP-1,2-ditetradec-7-enoylglycerol → CMP + 2 H+ + phosphatidylserine ditetradec-7-enoyl  (cytosol_0)
   Genes: Pseudomonas_E_iridis_S37_bc32__testmultiplegenomes.RAST.CDS.143 or Pseudomonas_E_iridis_S37_bc32__testmultiplegenomes.RAST.CDS.1990